Pterin biosynthesis in Thiobacillus denitrificans ATCC 25259
Subsystem of Thiobacillus denitrificans ATCC 25259 SEED model (ModelSEED/ProjectNotebooks), a genome-scale metabolic model of Thiobacillus denitrificans ATCC 25259. It holds 7 reactions and 5 genes.

1. GTP 7,8-8,9-dihydrolase (rxn00302), EC 3.5.4.16
   H2O + GTP -> Formamidopyrimidine nucleoside triphosphate  (cytosol)
   Genes: (peg.307) or (peg.347) or (peg.85)

2. Formamidopyrimidine nucleoside triphosphate 7,8-8,9-dihydrolase (rxn03419), EC 3.5.4.16
   H2O + Formamidopyrimidine nucleoside triphosphate <-> Formate + H+ + 2,5-Diaminopyrimidine nucleoside triphosphate  (cytosol)
   Genes: (peg.307) or (peg.347) or (peg.85)

3. GTP 7,8-8,9-dihydrolase (rxn03421), EC 3.5.4.16
   2,5-Diaminopyrimidine nucleoside triphosphate <-> 2,5-Diamino-6-(5'-triphosphoryl-3',4'-trihydroxy-2'-oxopentyl)- amino-4-oxopyrimidine  (cytosol)
   Genes: (peg.307) or (peg.347) or (peg.85)

4. 2-Amino-4-hydroxy-6-(erythro-1,2,3-trihydroxypropyl) (rxn03174), EC 3.5.4.16
   2,5-Diamino-6-(5'-triphosphoryl-3',4'-trihydroxy-2'-oxopentyl)- amino-4-oxopyrimidine -> H2O + 7,8-Dihydroneopterin 3'-triphosphate  (cytosol)
   Genes: (peg.307) or (peg.347) or (peg.85)

5. 4a-hydroxytetrahydrobiopterin hydro-lyase (rxn03236), EC 4.2.1.96
   4a-Hydroxytetrahydrobiopterin <-> H2O + Dihydrobiopterin  (cytosol)
   Genes: peg.1937

6. NADPH:6,7-dihydropteridine oxidoreductase (rxn01314), EC 1.5.1.34
   NADPH + H+ + Dihydrobiopterin <-> NADP + Tetrahydrobiopterin  (cytosol)
   Genes: peg.1828

7. NADH:6,7-dihydropteridine oxidoreductase (rxn01313), EC 1.5.1.34
   NADH + H+ + Dihydrobiopterin <-> NAD + Tetrahydrobiopterin  (cytosol)
   Genes: peg.1828